One subsystem of AGORA2 Enterococcus faecium EnGen0323, a genome-scale metabolic model of Enterococcus faecium EnGen0323, version 2.01: 5 reactions and 7 genes.

- 4 Fe2+ + 4 H+ + O2 => 4 Fe3+ + 2 H2O in the cytosol. Ferroxidase (EC 1.16.3.1), encoded by UKO_RS12945. MetaNetX MNXR2250.
- ATP + GTP => AMP + Guanosine 3-diphosphate 5-triphosphate + H+ in the cytosol. GTP diphosphokinase (EC 2.7.6.5), encoded by UKO_RS10150 or (UKO_RS10040 or E6A31_RS11775 or yjbM). MetaNetX MNXR69192.
- ATP + Riboflavin => ADP + FMN + H+ in the cytosol. Riboflavin Kinase (EC 2.7.1.26), encoded by 1158651.3.995_17_19.peg. KEGG R00549; MetaNetX MNXR103429.
- ATP + FMN + H+ => FAD + Diphosphate in the cytosol. FMN Adenylyltransferase (EC 2.7.7.2), encoded by 1158651.3.995_17_19.peg. Rhea 17240; KEGG R00161; MetaNetX MNXR95501.
- 4-(1-D-Ribitylamino)-5-aminouracil + 3,4-dihydroxy-2-butanone 4-phosphate => 6,7-Dimethyl-8-(1-D-ribityl)lumazine + 2 H2O + phosphate in the cytosol. riboflavin synthase (EC 2.5.1.9), encoded by 1158651.3.2894_8.peg. MetaNetX MNXR82301.

Genes: UKO_RS12945, 1158651.3.995_17_19.peg, UKO_RS10150, UKO_RS10040, E6A31_RS11775, yjbM, 1158651.3.2894_8.peg

Subsystem: Vitamin B2 metabolism